unknown_taxon_SEED_model (freiburgermsu/CommScores): Reactions with no subsystem (part 3 of 4)
Organism: an organism or community that the file does not name
404 reactions and 550 genes.

- ATP + hexadecenoate + 2-Acyl-sn-glycero-3-phosphoglycerol hexadec-9-enoyl => PPi + AMP + H+ + Phosphatidylglycerol dihexadec-9-enoyl in the cytosol. 2-acyl-glycerophospho-glycerol acyltransferase (n-C16:1) (EC 2.3.1.40), encoded by Ecoli_S20_assembly.RAST.CDS.1250 or Ecoli_S20_assembly.RAST.CDS.1250.
- ATP + CoA + hexadecenoate => PPi + AMP + Hexadecenoyl-CoA in the cytosol. fatty-acid--CoA ligase (hexadecenoate), peroxisomal, encoded by Ecoli_S20_assembly.RAST.CDS.113 or Ecoli_S20_assembly.RAST.CDS.113_mRNA.
- H2O + 2-Acyl-sn-glycero-3-phosphoethanolamine hexadec-9-enoyl <=> H+ + Glycerophosphoethanolamine + hexadecenoate in the cytosol. Lysophospholipase L2 (2-acylglycerophosphoethanolamine, n-C16:1) (EC 3.1.1.5), encoded by Ecoli_S20_assembly.RAST.CDS.3375 or Ecoli_S20_assembly.RAST.CDS.3375_mRNA.
- H2O + 1-Acyl-sn-glycero-3-phosphoethanolamine tetradec-7-enoyl <=> H+ + Glycerophosphoethanolamine + tetradecenoate in the cytosol. Lysophospholipase L1 (2-acylglycerophosphoethanolamine, n-C14:1) (periplasm) (EC 3.1.1.5), encoded by Ecoli_S20_assembly.RAST.CDS.3375 or Ecoli_S20_assembly.RAST.CDS.3375_mRNA.
- ATP + tetradecenoate + 2-Acyl-sn-glycero-3-phosphoethanolamine tetradec-7-enoyl => PPi + AMP + H+ + phosphatidylethanolamine ditetradec-7-enoyl in the cytosol. 2-acyl-glycerophospho-ethanolamine acyltransferase (n-C14:1) (EC 2.3.1.40), encoded by Ecoli_S20_assembly.RAST.CDS.1250 or Ecoli_S20_assembly.RAST.CDS.1250.
- ATP + octadecenoate + 2-Acyl-sn-glycero-3-phosphoglycerol octadec-11-enoyl => PPi + AMP + H+ + Phosphatidylglycerol dioctadec-11-enoyl in the cytosol. 2-acyl-glycerophospho-glycerol acyltransferase (n-C18:1) (EC 2.3.1.40), encoded by Ecoli_S20_assembly.RAST.CDS.1250 or Ecoli_S20_assembly.RAST.CDS.1250.
- ATP + octadecenoate + 2-Acyl-sn-glycero-3-phosphoethanolamine octadec-11-enoyl => PPi + AMP + H+ + phosphatidylethanolamine dioctadec-11-enoyl in the cytosol. 2-acyl-glycerophospho-ethanolamine acyltransferase (n-C18:1) (EC 2.3.1.40), encoded by Ecoli_S20_assembly.RAST.CDS.1250 or Ecoli_S20_assembly.RAST.CDS.1250.
- ATP + CoA + octadecenoate => PPi + AMP + Octadecenoyl-CoA in the cytosol. fatty-acid--CoA ligase (octadecenoate), encoded by Ecoli_S20_assembly.RAST.CDS.113 or Ecoli_S20_assembly.RAST.CDS.113_mRNA.
- H2O + ATP + GTP + Sulfate => Phosphate + PPi + GDP + H+ + APS in the cytosol. Sulfate adenyltransferase, encoded by (Ecoli_S20_assembly.RAST.CDS.1339 or Ecoli_S20_assembly.RAST.CDS.1339_mRNA) and (Ecoli_S20_assembly.RAST.CDS.1338 or Ecoli_S20_assembly.RAST.CDS.1338_mRNA).
- NADP + L-Allothreonine <=> NADPH + H+ + L-2-Amino-acetoacetate in the cytosol. L-allo-threonine dehydrogenase, encoded by Ecoli_S20_assembly.RAST.CDS.3266.
- Succinylbenzoyl-CoA => CoA + 1-4-Dihydroxy-2-naphthoate in the cytosol. O-Succinylbenzoyl-CoA 1,4-dihydroxy-2-naphthoate-lyase (EC 4.1.3.36), encoded by Ecoli_S20_assembly.RAST.CDS.1632 or Ecoli_S20_assembly.RAST.CDS.1632_mRNA.
- FADH2 + Ubiquinone-8 => FAD + H+ + Ubiquinol-8 in the cytosol. succinate dehyrdogenase, encoded by (Ecoli_S20_assembly.RAST.CDS.3900 or Ecoli_S20_assembly.RAST.CDS.3900_mRNA) and (Ecoli_S20_assembly.RAST.CDS.3899 or Ecoli_S20_assembly.RAST.CDS.3899_mRNA) and (Ecoli_S20_assembly.RAST.CDS.3901 or Ecoli_S20_assembly.RAST.CDS.3901_mRNA) and (Ecoli_S20_assembly.RAST.CDS.3902 or Ecoli_S20_assembly.RAST.CDS.3902_mRNA).
- 12-methyl-3-hydroxy-tetra-decanoyl-ACP <=> H2O + 12-methyl-trans-tetra-dec-2-enoyl-ACP in the cytosol. 12-methyl-3-hydroxy-tetra-decanoyl-ACP hydro-lyase (EC 4.2.1.0), encoded by Ecoli_S20_assembly.RAST.CDS.424.
- NADH + H+ + 12-methyl-trans-tetra-dec-2-enoyl-ACP => NAD + 12-methyl-tetra-decanoyl-ACP in the cytosol. 12-methyl-trans-tetra-dec-2-enoyl-ACP:NAD+ oxidoreductase (A-specific) (EC 1.3.1.0), encoded by Ecoli_S20_assembly.RAST.CDS.907 or Ecoli_S20_assembly.RAST.CDS.907_mRNA.
- H2O + LACT <=> D-Glucose + Galactose in the cytosol. Lactose galactohydrolase (EC 3.2.1.108, 3.2.1.23), encoded by Ecoli_S20_assembly.RAST.CDS.3662 or Ecoli_S20_assembly.RAST.CDS.3662_mRNA.
- H2O + Maltopentaose <=> D-Glucose + Maltotetraose in the cytosol. Maltodextrin glucosidase (maltopentaose), encoded by Ecoli_S20_assembly.RAST.CDS.2724 or Ecoli_S20_assembly.RAST.CDS.2724_mRNA.
- H2O + Maltohexaose <=> D-Glucose + Maltopentaose in the cytosol. Maltodextrin glucosidase (maltohexaose), encoded by Ecoli_S20_assembly.RAST.CDS.2724 or Ecoli_S20_assembly.RAST.CDS.2724_mRNA.
- D-Glucose <=> D-Fructose in the cytosol. D glucose aldose ketose isomerase (EC 5.3.1.5), encoded by Ecoli_S20_assembly.RAST.CDS.3229.
- Maltose + Maltohexaose <=> D-Glucose + Maltoheptaose in the cytosol. Amylomaltase (maltohexaose) (EC 2.4.1.25), encoded by Ecoli_S20_assembly.RAST.CDS.3081 or Ecoli_S20_assembly.RAST.CDS.3081_mRNA.
- Phosphate + Maltoheptaose <=> Glucose-1-phosphate + Maltohexaose in the cytosol. Maltodextrin phosphorylase (maltoheptaose), encoded by Ecoli_S20_assembly.RAST.CDS.3080 or Ecoli_S20_assembly.RAST.CDS.3080_mRNA.
- Phosphate + Maltopentaose <=> Glucose-1-phosphate + Maltotetraose in the cytosol. Maltodextrin phosphorylase (maltopentaose), encoded by (Ecoli_S20_assembly.RAST.CDS.3080 or Ecoli_S20_assembly.RAST.CDS.3080_mRNA) or (Ecoli_S20_assembly.RAST.CDS.3069 or Ecoli_S20_assembly.RAST.CDS.3069_mRNA).
- Phosphate + Glycogen <=> Glucose-1-phosphate + glycogen(n-1) in the cytosol. 1 4 alpha glucan branching enzyme, encoded by Ecoli_S20_assembly.RAST.CDS.3069 or Ecoli_S20_assembly.RAST.CDS.3069_mRNA.
- Phosphate + Maltohexaose <=> Glucose-1-phosphate + Maltopentaose in the cytosol. Maltodextrin phosphorylase (maltohexaose), encoded by (Ecoli_S20_assembly.RAST.CDS.3080 or Ecoli_S20_assembly.RAST.CDS.3080_mRNA) or (Ecoli_S20_assembly.RAST.CDS.3069 or Ecoli_S20_assembly.RAST.CDS.3069_mRNA).
- ADPglucose + glycogen(n-1) <=> ADP + Glycogen in the cytosol. glycogen synthase (ADPGlc) (EC 2.4.1.21), encoded by Ecoli_S20_assembly.RAST.CDS.3068 or Ecoli_S20_assembly.RAST.CDS.3068_mRNA.
- H2O + Bis(5'-adenosyl) pentaphosphate <=> ATP + ADP in the cytosol. P1 P5 bis5 adenosylpentaphosphate nucleotidohydrolase ATP forming (EC 3.6.1.61), encoded by Ecoli_S20_assembly.RAST.CDS.1923 or Ecoli_S20_assembly.RAST.CDS.1923_mRNA.
- 8-methyl-3-hydroxy-decanoyl-ACP <=> H2O + 8-methyl-trans-dec-2-enoyl-ACP in the cytosol. 8-methyl-3-hydroxy-decanoyl-ACP hydro-lyase (EC 4.2.1.0), encoded by Ecoli_S20_assembly.RAST.CDS.424.
- NADH + H+ + 8-methyl-trans-dec-2-enoyl-ACP => NAD + 8-methyl-decanoyl-ACP in the cytosol. 8-methyl-trans-dec-2-enoyl-ACP:NAD+ oxidoreductase (A-specific) (EC 1.3.1.0), encoded by Ecoli_S20_assembly.RAST.CDS.907 or Ecoli_S20_assembly.RAST.CDS.907_mRNA.
- S-Adenosyl-L-methionine + Tetrahydropteroyltri-L-glutamate => S-Adenosyl-homocysteine + H+ + 5-Methyltetrahydropteroyltri-L-glutamate in the cytosol. Methyltransferase (EC 2.1.1.-), encoded by Ecoli_S20_assembly.RAST.CDS.3372 or Ecoli_S20_assembly.RAST.CDS.3372_mRNA.
- S-Adenosyl-L-methionine + trans-Aconitate <=> S-Adenosyl-homocysteine + (E)-3-(Methoxycarbonyl)pent-2-enedioate in the cytosol. S adenosyl L methionine E prop 1 ene 1 2 3 tricarboxylate 2 O methyltransferase (EC 2.1.1.144), encoded by Ecoli_S20_assembly.RAST.CDS.3288 or Ecoli_S20_assembly.RAST.CDS.3288_mRNA.
- ATP + 1,2-Diacyl-sn-glycerol ditetradec-7-enoyl => ADP + 1,2-ditetradec-7-enoyl-sn-glycerol 3-phosphate in the cytosol. diacylglycerol kinase (n-C14:1) (EC 2.7.1.107), encoded by Ecoli_S20_assembly.RAST.CDS.1188 or Ecoli_S20_assembly.RAST.CDS.1188_mRNA.
- CTP + 1,2-ditetradec-7-enoyl-sn-glycerol 3-phosphate => PPi + H+ + CDP-1,2-ditetradec-7-enoylglycerol in the cytosol. CDP-diacylglycerol synthetase (n-C14:1) (EC 2.7.7.41), encoded by Ecoli_S20_assembly.RAST.CDS.2051 or Ecoli_S20_assembly.RAST.CDS.2051_mRNA or Ecoli_S20_assembly.RAST.CDS.2052 or Ecoli_S20_assembly.RAST.CDS.2052_mRNA or Ecoli_S20_assembly.RAST.CDS.3757 or Ecoli_S20_assembly.RAST.CDS.3757_mRNA.
- H2O + CDP-1,2-ditetradec-7-enoylglycerol => CMP + H+ + 1,2-ditetradec-7-enoyl-sn-glycerol 3-phosphate in the cytosol. CDP-Diacylglycerol pyrophostatase (n-C14:1) (EC 3.6.1.26), encoded by Ecoli_S20_assembly.RAST.CDS.2871 or Ecoli_S20_assembly.RAST.CDS.2871_mRNA.
- ATP + 1,2-Dianteisoheptadecanoyl-sn-glycerol <=> ADP + 1,2-dianteisoheptadecanoyl-sn-glycerol 3-phosphate in the cytosol. anteisoheptadecanoyl-Diacylglycerol kinase (EC 2.7.1.107), encoded by Ecoli_S20_assembly.RAST.CDS.1188 or Ecoli_S20_assembly.RAST.CDS.1188_mRNA.
- CTP + 1,2-dianteisoheptadecanoyl-sn-glycerol 3-phosphate => PPi + H+ + CDP-1,2-dianteisoheptadecanoylglycerol in the cytosol. anteisoheptadecanoyl-phosphatidate cytidylyltransferase (EC 2.7.7.41), encoded by Ecoli_S20_assembly.RAST.CDS.2051 or Ecoli_S20_assembly.RAST.CDS.2051_mRNA or Ecoli_S20_assembly.RAST.CDS.2052 or Ecoli_S20_assembly.RAST.CDS.2052_mRNA or Ecoli_S20_assembly.RAST.CDS.3757 or Ecoli_S20_assembly.RAST.CDS.3757_mRNA.
- 5-methyl-3-hydroxy-hexanoyl-ACP <=> H2O + 5-methyl-trans-hex-2-enoyl-ACP in the cytosol. 5-methyl-3-hydroxy-hexanoyl-ACP hydro-lyase (EC 4.2.1.0), encoded by Ecoli_S20_assembly.RAST.CDS.424 or (Ecoli_S20_assembly.RAST.CDS.2057 or Ecoli_S20_assembly.RAST.CDS.2057_mRNA).
- NADH + H+ + 5-methyl-trans-hex-2-enoyl-ACP => NAD + 5-methyl-hexanoyl-ACP in the cytosol. 5-methyl-trans-hex-2-enoyl-ACP:NAD+ oxidoreductase (A-specific) (EC 1.3.1.0), encoded by Ecoli_S20_assembly.RAST.CDS.907 or Ecoli_S20_assembly.RAST.CDS.907_mRNA.
- O2 + FMNH2 + Sulfoacetate => H2O + Glyoxalate + FMN + H+ + Sulfite in the cytosol. FMNH2-dependent monooxygenase (sulfoacetate), encoded by Ecoli_S20_assembly.RAST.CDS.443 or Ecoli_S20_assembly.RAST.CDS.443_mRNA.
- 7-methyl-3-hydroxy-octanoyl-ACP <=> H2O + 7-methyl-trans-oct-2-enoyl-ACP in the cytosol. 7-methyl-3-hydroxy-octanoyl-ACP hydro-lyase (EC 4.2.1.0), encoded by Ecoli_S20_assembly.RAST.CDS.424 or (Ecoli_S20_assembly.RAST.CDS.2057 or Ecoli_S20_assembly.RAST.CDS.2057_mRNA).
- NADH + H+ + 7-methyl-trans-oct-2-enoyl-ACP => NAD + 7-methyl-octanoyl-ACP in the cytosol. 7-methyl-trans-oct-2-enoyl-ACP:NAD+ oxidoreductase (A-specific) (EC 1.3.1.0), encoded by Ecoli_S20_assembly.RAST.CDS.907 or Ecoli_S20_assembly.RAST.CDS.907_mRNA.
- Acetyl-CoA + Spermidine => CoA + H+ + N8-Acetylspermidine in the cytosol. Spermidine acetyltransferase (N8) (EC 2.3.1.57), encoded by Ecoli_S20_assembly.RAST.CDS.343 or Ecoli_S20_assembly.RAST.CDS.343_mRNA.
- 2 GSH + H+ + Arsenate <=> H2O + Oxidized glutathione + Arsenite in the cytosol. arsenate reductase, encoded by Ecoli_S20_assembly.RAST.CDS.671 or Ecoli_S20_assembly.RAST.CDS.671_mRNA.
- H2O + ATP + Selenomethionine => Phosphate + PPi + H+ + Se-Adenosylselenomethionine in the cytosol. ATP L selenomethione S adenosyltransferase (EC 2.5.1.6), encoded by Ecoli_S20_assembly.RAST.CDS.2612 or Ecoli_S20_assembly.RAST.CDS.2612_mRNA.
- O2 + L-Malate => H2O2 + Oxaloacetate in the cytosol. (S)-Malate:oxygen oxidoreductase (EC 1.1.3.3), encoded by Ecoli_S20_assembly.RAST.CDS.1687 or Ecoli_S20_assembly.RAST.CDS.1687_mRNA.
- NAD + TTP => NADP + H+ + dTDP in the cytosol. NAD kinase (dTTP) (EC 2.7.1.23), encoded by Ecoli_S20_assembly.RAST.CDS.1473 or Ecoli_S20_assembly.RAST.CDS.1473_mRNA or Ecoli_S20_assembly.RAST.CDS.1474 or Ecoli_S20_assembly.RAST.CDS.1474_mRNA.
- 4 H+ + dTDP-rhamnose + kdo-phospho-heptosyl-phospho-heptosyl-heptosyl-kdo2-lipidA <=> dTDP + inner core oligosaccharide lipid A in the cytosol. rhamnosyltransferase I (LPS core biosynthesis), encoded by Ecoli_S20_assembly.RAST.CDS.2290 or Ecoli_S20_assembly.RAST.CDS.2290_mRNA.
- UDP-glucose + inner core oligosaccharide lipid A <=> UDP + 4 H+ + glucosyl-inner core oligosaccharide lipid A in the cytosol. glucosyltransferase I (LPS core synthesis), encoded by Ecoli_S20_assembly.RAST.CDS.2292 or Ecoli_S20_assembly.RAST.CDS.2292_mRNA.
- UDP-glucose + glucosyl-inner core oligosaccharide lipid A <=> UDP + galactosyl-glucosyl-inner core oligosaccharide lipid A in the cytosol. galactosyltransferase I (LPS core synthesis), encoded by Ecoli_S20_assembly.RAST.CDS.2289 or Ecoli_S20_assembly.RAST.CDS.2289_mRNA.
- UDP-glucose + galactosyl-glucosyl-inner core oligosaccharide lipid A <=> UDP + glucosyl-galactosyl-glucosyl-inner core oligosaccharide lipid A in the cytosol. glucosyltransferase II (LPS core synthesis), encoded by Ecoli_S20_assembly.RAST.CDS.2288 or Ecoli_S20_assembly.RAST.CDS.2288_mRNA.
- UDP-glucose + glucosyl-galactosyl-glucosyl-inner core oligosaccharide lipid A <=> UDP + glucosyl-glucosyl-galactosyl-glucosyl-inner core oligosaccharide lipid A in the cytosol. glucosyltransferase III (LPS core synthesis), encoded by Ecoli_S20_assembly.RAST.CDS.2287 or Ecoli_S20_assembly.RAST.CDS.2287_mRNA.
- ADP-L-glycero-D-manno-heptose + glucosyl-glucosyl-galactosyl-glucosyl-inner core oligosaccharide lipid A <=> ADP + core oligosaccharide lipid A in the cytosol. heptosyltransferase IV (LPS core synthesis), encoded by Ecoli_S20_assembly.RAST.CDS.2284 or Ecoli_S20_assembly.RAST.CDS.2284_mRNA.
- 24 UDP-N-acetylglucosamine + Palmitoyllipoteichoic acid (n=24), linked, unsubstituted <=> 24 UDP + Palmitoyllipoteichoic acid (n=24), linked, N-acetyl-D-glucosamine in the cytosol. palmitoyl-lipoteichoic acid synthesis (n=24), linked, N-acetylglucosamine substituted (EC 2.7.8.-), encoded by Ecoli_S20_assembly.RAST.CDS.3415 or Ecoli_S20_assembly.RAST.CDS.3415_mRNA.
- H2O + gly-pro-L => Glycine + L-Proline in the cytosol. methionyl aminopeptidase, encoded by (Ecoli_S20_assembly.RAST.CDS.2043 or Ecoli_S20_assembly.RAST.CDS.2043_mRNA) or (Ecoli_S20_assembly.RAST.CDS.964 or Ecoli_S20_assembly.RAST.CDS.964_mRNA) or (Ecoli_S20_assembly.RAST.CDS.1503 or Ecoli_S20_assembly.RAST.CDS.1503_mRNA) or (Ecoli_S20_assembly.RAST.CDS.446 or Ecoli_S20_assembly.RAST.CDS.446_mRNA) or (Ecoli_S20_assembly.RAST.CDS.2477 or Ecoli_S20_assembly.RAST.CDS.554) or (Ecoli_S20_assembly.RAST.CDS.1831 or Ecoli_S20_assembly.RAST.CDS.1831_mRNA) or (Ecoli_S20_assembly.RAST.CDS.2477 or Ecoli_S20_assembly.RAST.CDS.554).
- L-Proline + Ubiquinone-8 => H+ + 1-Pyrroline-5-carboxylate + Ubiquinol-8 in the cytosol. proline oxidase (EC 1.5.1.2), encoded by Ecoli_S20_assembly.RAST.CDS.362.
- ATP + CoA + fa4 => PPi + AMP + fa4coa in the cytosol. FACOAL150(anteiso) (EC 6.2.1.3), encoded by Ecoli_S20_assembly.RAST.CDS.113 or Ecoli_S20_assembly.RAST.CDS.113_mRNA.
- Undecaprenyl diphospho N-acetyl-glucosamine + UDP-N-acetyl-D-mannosaminouronate <=> UDP + Undecaprenyl-diphospho-N-acetylglucosamine-N-acetylmannosaminuronate in the cytosol. UDP-N-acetyl-D-mannosaminuronic acid transferase, encoded by Ecoli_S20_assembly.RAST.CDS.3404 or Ecoli_S20_assembly.RAST.CDS.3404_mRNA.
- H2O + N-Acetyl-D-glucosamine(anhydrous)N-Acetylmuramyl-tetrapeptide <=> N-Acetyl-D-glucosamine + 1,6-anhydrous-N-Acetylmuramyl-tetrapeptide in the cytosol. N-Acetyl-D-glucosamine(anhydrous)N-Acetylmuramyl-tetrapeptide beta -1,4-N-acetylglucosaminidase, encoded by Ecoli_S20_assembly.RAST.CDS.715 or Ecoli_S20_assembly.RAST.CDS.715_mRNA.
- H2O + 1,6-anhydrous-N-Acetylmuramyl-tetrapeptide <=> L-alanine-D-glutamate-meso-2,6-diaminoheptanedioate-D-alanine + 1,6-anhydrous-N-Acetylmuramate in the cytosol. anhydrous-N-Acetylmuramyl-tetrapeptide amidase, encoded by (Ecoli_S20_assembly.RAST.CDS.1984 or Ecoli_S20_assembly.RAST.CDS.1984_mRNA or Ecoli_S20_assembly.RAST.CDS.514) or (Ecoli_S20_assembly.RAST.CDS.1052 or Ecoli_S20_assembly.RAST.CDS.1052_mRNA or Ecoli_S20_assembly.RAST.CDS.1271 or Ecoli_S20_assembly.RAST.CDS.1271_mRNA or Ecoli_S20_assembly.RAST.CDS.1738 or Ecoli_S20_assembly.RAST.CDS.1738_mRNA or Ecoli_S20_assembly.RAST.CDS.514).
- ATP + UDP-MurNAc + L-alanine-D-glutamate-meso-2,6-diaminoheptanedioate-D-alanine => ADP + Phosphate + H+ + UDP-N-acetylmuramoyl-L-alanyl-D-gamma-glutamyl-meso-2,6-diaminopimelate-D-alanine in the cytosol. UDP-N-acetylmuramate:L-alanyl-gamma-D-glutamyl-meso-diaminopimelate-D-alanine ligase, encoded by Ecoli_S20_assembly.RAST.CDS.989 or Ecoli_S20_assembly.RAST.CDS.989_mRNA.
- H2O + UDP-N-acetylmuramoyl-L-alanyl-D-gamma-glutamyl-meso-2,6-diaminopimelate-D-alanine <=> D-Alanine + UDP-N-acetylmuramoyl-L-alanyl-D-gamma-glutamyl-meso-2-6-diaminopimelate in the cytosol. UDP-N-acetylmuramoyl-L-alanyl-D-gamma-glutamyl-meso-2,6-diaminopimelate-D-alanine L,D-carboxypeptidase, encoded by Ecoli_S20_assembly.RAST.CDS.803 or Ecoli_S20_assembly.RAST.CDS.803_mRNA.
- H2O + two linked disacharide pentapeptide and tetrapeptide murein units (uncrosslinked, middle of chain) <=> D-Alanine + two linked disacharide tetrapeptide murein units (uncrosslinked, middle of chain) in the cytosol. murein D,D-carboxypeptidase (murein5p4p) (periplasm) (EC 3.4.16.4), encoded by Ecoli_S20_assembly.RAST.CDS.2114 or Ecoli_S20_assembly.RAST.CDS.2114_mRNA or Ecoli_S20_assembly.RAST.CDS.3459 or Ecoli_S20_assembly.RAST.CDS.3459_mRNA or Ecoli_S20_assembly.RAST.CDS.4282 or Ecoli_S20_assembly.RAST.CDS.4282_mRNA or Ecoli_S20_assembly.RAST.CDS.543 or Ecoli_S20_assembly.RAST.CDS.543_mRNA.
- H2O + two disacharide linked murein units, pentapeptide crosslinked tetrapeptide (A2pm->D-ala) (middle of chain) <=> D-Alanine + two disacharide linked murein units, tetrapeptide corsslinked tetrapeptide (A2pm->D-ala) (middle of chain) in the cytosol. murein D,D-carboxypeptidase (murein5px4p) (periplasm) (EC 3.4.16.4), encoded by Ecoli_S20_assembly.RAST.CDS.2114 or Ecoli_S20_assembly.RAST.CDS.2114_mRNA or Ecoli_S20_assembly.RAST.CDS.3459 or Ecoli_S20_assembly.RAST.CDS.3459_mRNA or Ecoli_S20_assembly.RAST.CDS.4282 or Ecoli_S20_assembly.RAST.CDS.4282_mRNA or Ecoli_S20_assembly.RAST.CDS.543 or Ecoli_S20_assembly.RAST.CDS.543_mRNA.
- H2O + two disacharide linked murein units, tetrapeptide corsslinked tetrapeptide (A2pm->D-ala) (middle of chain) <=> two linked disacharide tetrapeptide murein units (uncrosslinked, middle of chain) in the cytosol. murein D,D-endopeptidase (murein4px4p) (periplasm), encoded by (Ecoli_S20_assembly.RAST.CDS.2114 or Ecoli_S20_assembly.RAST.CDS.2114_mRNA or Ecoli_S20_assembly.RAST.CDS.3459 or Ecoli_S20_assembly.RAST.CDS.3459_mRNA or Ecoli_S20_assembly.RAST.CDS.4282 or Ecoli_S20_assembly.RAST.CDS.4282_mRNA or Ecoli_S20_assembly.RAST.CDS.543 or Ecoli_S20_assembly.RAST.CDS.543_mRNA) or (Ecoli_S20_assembly.RAST.CDS.2992 or Ecoli_S20_assembly.RAST.CDS.2992_mRNA).
- H2O + N-Acetyl-D-glucosamine(anhydrous)N-Acetylmuramyl-tetrapeptide <=> L-alanine-D-glutamate-meso-2,6-diaminoheptanedioate-D-alanine + N-Acetyl-D-glucosamine(anhydrous)N-Acetylmuramic acid in the cytosol. N-Acetyl-D-glucosamine(anhydrous)N-Acetylmuramyl-tetrapeptide amidase, encoded by (Ecoli_S20_assembly.RAST.CDS.1984 or Ecoli_S20_assembly.RAST.CDS.1984_mRNA or Ecoli_S20_assembly.RAST.CDS.514) or (Ecoli_S20_assembly.RAST.CDS.1052 or Ecoli_S20_assembly.RAST.CDS.1052_mRNA or Ecoli_S20_assembly.RAST.CDS.1271 or Ecoli_S20_assembly.RAST.CDS.1271_mRNA or Ecoli_S20_assembly.RAST.CDS.1738 or Ecoli_S20_assembly.RAST.CDS.1738_mRNA or Ecoli_S20_assembly.RAST.CDS.514).
- H2O + N-Acetyl-D-glucosamine(anhydrous)N-Acetylmuramyl-tripeptide <=> L-alanine-D-glutamate-meso-2,6-diaminoheptanedioate + N-Acetyl-D-glucosamine(anhydrous)N-Acetylmuramic acid in the cytosol. N-Acetyl-D-glucosamine(anhydrous)N-Acetylmuramyl-tripeptide amidase, encoded by (Ecoli_S20_assembly.RAST.CDS.1984 or Ecoli_S20_assembly.RAST.CDS.1984_mRNA or Ecoli_S20_assembly.RAST.CDS.514) or (Ecoli_S20_assembly.RAST.CDS.1052 or Ecoli_S20_assembly.RAST.CDS.1052_mRNA or Ecoli_S20_assembly.RAST.CDS.1271 or Ecoli_S20_assembly.RAST.CDS.1271_mRNA or Ecoli_S20_assembly.RAST.CDS.1738 or Ecoli_S20_assembly.RAST.CDS.1738_mRNA or Ecoli_S20_assembly.RAST.CDS.514).
- H2O + 1,6-anhydrous-N-Acetylmuramyl-tripeptide <=> L-alanine-D-glutamate-meso-2,6-diaminoheptanedioate + 1,6-anhydrous-N-Acetylmuramate in the cytosol. anhydrous-N-Acetylmuramyl-tripeptide amidase, encoded by (Ecoli_S20_assembly.RAST.CDS.1984 or Ecoli_S20_assembly.RAST.CDS.1984_mRNA or Ecoli_S20_assembly.RAST.CDS.514) or (Ecoli_S20_assembly.RAST.CDS.1052 or Ecoli_S20_assembly.RAST.CDS.1052_mRNA or Ecoli_S20_assembly.RAST.CDS.1271 or Ecoli_S20_assembly.RAST.CDS.1271_mRNA or Ecoli_S20_assembly.RAST.CDS.1738 or Ecoli_S20_assembly.RAST.CDS.1738_mRNA or Ecoli_S20_assembly.RAST.CDS.514).
- H2O + ATP + 1,6-anhydrous-N-Acetylmuramate => ADP + MurNAc 6-phosphate in the cytosol. 1,6-anhydrous-N-Acetylmuramate kinase, encoded by (Ecoli_S20_assembly.RAST.CDS.285 or Ecoli_S20_assembly.RAST.CDS.285_mRNA) or Ecoli_S20_assembly.RAST.CDS.285.
- (R)-3-Hydroxyacyl-[acyl-carrier protein] <=> H2O + But-2-enoyl-[acyl-carrier protein] in the cytosol. 3-hydroxyacyl-[acyl-carrier-protein] dehydratase (n-C4:0) (EC 4.2.1.58), encoded by Ecoli_S20_assembly.RAST.CDS.424.
- L-Lactate + Ubiquinone-8 => Pyruvate + Ubiquinol-8 in the cytosol. lactate oxidation (EC 1.1.2.3), encoded by (Ecoli_S20_assembly.RAST.CDS.2266 or Ecoli_S20_assembly.RAST.CDS.2266_mRNA) or Ecoli_S20_assembly.RAST.CDS.2266.
- ATP + 1,2-Diisopentadecanoyl-sn-glycerol <=> ADP + 1,2-diisopentadecanoyl-sn-glycerol 3-phosphate in the cytosol. isopentadecanoyl-Diacylglycerol kinase (EC 2.7.1.107), encoded by Ecoli_S20_assembly.RAST.CDS.1188 or Ecoli_S20_assembly.RAST.CDS.1188_mRNA.
- CTP + 1,2-diisopentadecanoyl-sn-glycerol 3-phosphate => PPi + H+ + CDP-1,2-diisopentadecanoylglycerol in the cytosol. isopentadecanoyl-phosphatidate cytidylyltransferase (EC 2.7.7.41), encoded by Ecoli_S20_assembly.RAST.CDS.2051 or Ecoli_S20_assembly.RAST.CDS.2051_mRNA or Ecoli_S20_assembly.RAST.CDS.2052 or Ecoli_S20_assembly.RAST.CDS.2052_mRNA or Ecoli_S20_assembly.RAST.CDS.3757 or Ecoli_S20_assembly.RAST.CDS.3757_mRNA.
- ATP + heptosyl-heptosyl-kdo2-lipidA => ADP + 4 H+ + phospho-heptosyl-heptosyl-kdo2-lipidA in the cytosol. LPS heptose kinase I (LPS core synthesis), encoded by Ecoli_S20_assembly.RAST.CDS.2291 or Ecoli_S20_assembly.RAST.CDS.2291_mRNA.
- ADP-L-glycero-D-manno-heptose + phospho-heptosyl-heptosyl-kdo2-lipidA <=> ADP + heptosyl-phospho-heptosyl-heptosyl-kdo2-lipidA in the cytosol. heptosyltransferase III (LPS core synthesis), encoded by Ecoli_S20_assembly.RAST.CDS.2293 or Ecoli_S20_assembly.RAST.CDS.2293_mRNA.
- ATP + heptosyl-phospho-heptosyl-heptosyl-kdo2-lipidA => ADP + H+ + phospho-heptosyl-phospho-heptosyl-heptosyl-kdo2-lipidA in the cytosol. LPS heptose kinase II (LPS core synthesis), encoded by Ecoli_S20_assembly.RAST.CDS.2286 or Ecoli_S20_assembly.RAST.CDS.2286_mRNA.
- CMP-KDO + phospho-heptosyl-phospho-heptosyl-heptosyl-kdo2-lipidA <=> CMP + H+ + kdo-phospho-heptosyl-phospho-heptosyl-heptosyl-kdo2-lipidA in the cytosol. 3-deoxy-D-manno-octulosonic acid transferase III (LPS core biosynthesis), encoded by Ecoli_S20_assembly.RAST.CDS.2285 or Ecoli_S20_assembly.RAST.CDS.2285_mRNA.
- 24 UDP-N-acetylglucosamine + Anteisopentadecanoyllipoteichoic acid (n=24), linked, unsubstituted <=> 24 UDP + Anteisopentadecanoyllipoteichoic acid (n=24), linked, N-acetyl-D-glucosamine in the cytosol. anteisopentadecanoyl-lipoteichoic acid synthesis (n=24), linked, N-acetylglucosamine substituted (EC 2.7.8.-), encoded by Ecoli_S20_assembly.RAST.CDS.3415 or Ecoli_S20_assembly.RAST.CDS.3415_mRNA.
- ATP + 1,2-Diacyl-sn-glycerol dihexadecanoyl => ADP + 1,2-dihexadecanoyl-sn-glycerol 3-phosphate in the cytosol. diacylglycerol kinase (n-C16:0) (EC 2.7.1.107), encoded by Ecoli_S20_assembly.RAST.CDS.1188 or Ecoli_S20_assembly.RAST.CDS.1188_mRNA.
- CTP + 1,2-dihexadecanoyl-sn-glycerol 3-phosphate => PPi + H+ + CDP-1,2-dihexadecanoylglycerol in the cytosol. CDP-diacylglycerol synthetase (n-C16:0) (EC 2.7.7.41), encoded by Ecoli_S20_assembly.RAST.CDS.2051 or Ecoli_S20_assembly.RAST.CDS.2051_mRNA or Ecoli_S20_assembly.RAST.CDS.2052 or Ecoli_S20_assembly.RAST.CDS.2052_mRNA or Ecoli_S20_assembly.RAST.CDS.3757 or Ecoli_S20_assembly.RAST.CDS.3757_mRNA.
- H2O + CDP-1,2-dihexadecanoylglycerol => CMP + H+ + 1,2-dihexadecanoyl-sn-glycerol 3-phosphate in the cytosol. CDP-Diacylglycerol pyrophostatase (n-C16:0) (EC 3.6.1.26), encoded by Ecoli_S20_assembly.RAST.CDS.2871 or Ecoli_S20_assembly.RAST.CDS.2871_mRNA.
- NADH + H+ + 14-methyl-trans-pentadec-2-enoyl-ACP => NAD + 14-methyl-pentadecanoyl-ACP in the cytosol. 14-methyl-trans-pentadec-2-enoyl-ACP:NAD+ oxidoreductase (A-specific) (EC 1.3.1.0), encoded by Ecoli_S20_assembly.RAST.CDS.907 or Ecoli_S20_assembly.RAST.CDS.907_mRNA.
- ATP + NH3 + Undecaprenyl-diphospho-N-acetylmuramoyl-(N-acetylglucosamine)-L-alanyl-D-glutamyl-L-lysyl-D-alanyl-D-alanine => ADP + Phosphate + H+ + Undecaprenyl-diphospho-N-acetylmuramoyl-(N-acetylglucosamine)-L-alanyl-D-glutaminyl-L-lysyl-D-alanyl-D-alanine in the cytosol. Undecaprenyl-diphospho-N-acetylmuramoyl-(N-acetylglucosamine)- (EC 6.3.1.2), encoded by Ecoli_S20_assembly.RAST.CDS.2925 or Ecoli_S20_assembly.RAST.CDS.2925_mRNA.
- NADH + H+ + 10-methyl-trans-undec-2-enoyl-ACP => NAD + 10-methyl-undecanoyl-ACP in the cytosol. 10-methyl-trans-undec-2-enoyl-ACP:NAD+ oxidoreductase (A-specific) (EC 1.3.1.0), encoded by Ecoli_S20_assembly.RAST.CDS.907 or Ecoli_S20_assembly.RAST.CDS.907_mRNA.
- NADH + H+ + 6-methyl-trans-hept-2-enoyl-ACP => NAD + 6-methyl-heptanoyl-ACP in the cytosol. 6-methyl-trans-hept-2-enoyl-ACP:NAD+ oxidoreductase (A-specific) (EC 1.3.1.0), encoded by Ecoli_S20_assembly.RAST.CDS.907 or Ecoli_S20_assembly.RAST.CDS.907_mRNA.
- 11-methyl-3-hydroxy-dodecanoyl-ACP <=> H2O + 11-methyl-trans-dodec-2-enoyl-ACP in the cytosol. 11-methyl-3-hydroxy-dodecanoyl-ACP hydro-lyase (EC 4.2.1.0), encoded by Ecoli_S20_assembly.RAST.CDS.424 or (Ecoli_S20_assembly.RAST.CDS.2057 or Ecoli_S20_assembly.RAST.CDS.2057_mRNA).
- NADH + H+ + 11-methyl-trans-dodec-2-enoyl-ACP => NAD + 11-methyl-dodecanoyl-ACP in the cytosol. 11-methyl-trans-dodec-2-enoyl-ACP:NAD+ oxidoreductase (A-specific) (EC 1.3.1.0), encoded by Ecoli_S20_assembly.RAST.CDS.907 or Ecoli_S20_assembly.RAST.CDS.907_mRNA.
- 6-methyl-3-hydroxy-octanoyl-ACP <=> H2O + 6-methyl-trans-oct-2-enoyl-ACP in the cytosol. 6-methyl-3-hydroxy-octanoyl-ACP hydro-lyase (EC 4.2.1.0), encoded by Ecoli_S20_assembly.RAST.CDS.424.
- NADH + H+ + 6-methyl-trans-oct-2-enoyl-ACP => NAD + 6-methyl-octanoyl-ACP in the cytosol. 6-methyl-trans-oct-2-enoyl-ACP:NAD+ oxidoreductase (A-specific) (EC 1.3.1.0), encoded by Ecoli_S20_assembly.RAST.CDS.907 or Ecoli_S20_assembly.RAST.CDS.907_mRNA.
- (R)-3-hydroxy-cis-dodec-5-enoyl-[acyl-carrier protein] <=> H2O + trans-3-cis-5-dodecenoyl-[acyl-carrier protein] in the cytosol. 3-hydroxyacyl-[acyl-carrier-protein] dehydratase (n-C12:1) (EC 4.2.1.61), encoded by Ecoli_S20_assembly.RAST.CDS.424 or (Ecoli_S20_assembly.RAST.CDS.2057 or Ecoli_S20_assembly.RAST.CDS.2057_mRNA).
- (R)-3-hydroxy-cis-vacc-11-enoyl-[acyl-carrier protein] <=> H2O + trans-3-cis-11-vacceoyl-[acyl-carrier protein] in the cytosol. 3-hydroxyacyl-[acyl-carrier-protein] dehydratase (n-C18:1) (EC 4.2.1.61), encoded by Ecoli_S20_assembly.RAST.CDS.424.
- H2O + GDP-mannose <=> GDP + D-Mannose in the cytosol. GDP-mannose mannosyl hydrolase, encoded by (Ecoli_S20_assembly.RAST.CDS.3609 or Ecoli_S20_assembly.RAST.CDS.3609_mRNA) or Ecoli_S20_assembly.RAST.CDS.3609.
- 14-methyl-3-hydroxy-hexa-decanoyl-ACP <=> H2O + 14-methyl-trans-hexa-dec-2-enoyl-ACP in the cytosol. 14-methyl-3-hydroxy-hexa-decanoyl-ACP hydro-lyase (EC 4.2.1.0), encoded by Ecoli_S20_assembly.RAST.CDS.424 or (Ecoli_S20_assembly.RAST.CDS.2057 or Ecoli_S20_assembly.RAST.CDS.2057_mRNA).
- NADH + H+ + 14-methyl-trans-hexa-dec-2-enoyl-ACP => NAD + 14-methyl-hexa-decanoyl-ACP in the cytosol. 14-methyl-trans-hexa-dec-2-enoyl-ACP:NAD+ oxidoreductase (A-specific) (EC 1.3.1.0), encoded by Ecoli_S20_assembly.RAST.CDS.907 or Ecoli_S20_assembly.RAST.CDS.907_mRNA.
- Acetyl-CoA + Maltose => CoA + Acetyl-maltose in the cytosol. Acetyl-CoA:maltose O-acetyltransferase (EC 2.3.1.79), encoded by Ecoli_S20_assembly.RAST.CDS.2781 or Ecoli_S20_assembly.RAST.CDS.2781_mRNA.
- H2O + Ala-Leu => L-Alanine + L-Leucine in the cytosol. aminopeptidase (EC 3.4.13.18), encoded by (Ecoli_S20_assembly.RAST.CDS.2043 or Ecoli_S20_assembly.RAST.CDS.2043_mRNA) or (Ecoli_S20_assembly.RAST.CDS.964 or Ecoli_S20_assembly.RAST.CDS.964_mRNA) or (Ecoli_S20_assembly.RAST.CDS.1503 or Ecoli_S20_assembly.RAST.CDS.1503_mRNA) or (Ecoli_S20_assembly.RAST.CDS.446 or Ecoli_S20_assembly.RAST.CDS.446_mRNA) or (Ecoli_S20_assembly.RAST.CDS.2477 or Ecoli_S20_assembly.RAST.CDS.554) or (Ecoli_S20_assembly.RAST.CDS.1831 or Ecoli_S20_assembly.RAST.CDS.1831_mRNA) or (Ecoli_S20_assembly.RAST.CDS.2477 or Ecoli_S20_assembly.RAST.CDS.554).
- 15-methyl-3-hydroxy-hexa-decanoyl-ACP <=> H2O + 15-methyl-trans-hexa-dec-2-enoyl-ACP in the cytosol. 15-methyl-3-hydroxy-hexa-decanoyl-ACP hydro-lyase (EC 4.2.1.0), encoded by Ecoli_S20_assembly.RAST.CDS.424 or (Ecoli_S20_assembly.RAST.CDS.2057 or Ecoli_S20_assembly.RAST.CDS.2057_mRNA).
- NADH + H+ + 15-methyl-trans-hexa-dec-2-enoyl-ACP => NAD + 15-methyl-hexa-decanoyl-ACP in the cytosol. 15-methyl-trans-hexa-dec-2-enoyl-ACP:NAD+ oxidoreductase (A-specific) (EC 1.3.1.0), encoded by Ecoli_S20_assembly.RAST.CDS.907 or Ecoli_S20_assembly.RAST.CDS.907_mRNA.
- 2 GTP => 2 PPi + 2 H+ + cdiGMP in the cytosol. GTP GTP guanylyltransferase (EC 2.7.7.65), encoded by Ecoli_S20_assembly.RAST.CDS.3270 or Ecoli_S20_assembly.RAST.CDS.126 or Ecoli_S20_assembly.RAST.CDS.3317.
- H2O + cdiGMP <=> H+ + 5'-Phosphoguanylyl(3'->5')guanosine in the cytosol. cyclic bis(3->5')diguanylate 3-guanylylhydrolase (EC 3.1.4.52), encoded by Ecoli_S20_assembly.RAST.CDS.3691 or Ecoli_S20_assembly.RAST.CDS.1167 or Ecoli_S20_assembly.RAST.CDS.549 or Ecoli_S20_assembly.RAST.CDS.3183 or Ecoli_S20_assembly.RAST.CDS.4466 or Ecoli_S20_assembly.RAST.CDS.102 or Ecoli_S20_assembly.RAST.CDS.3188 or Ecoli_S20_assembly.RAST.CDS.3318 or Ecoli_S20_assembly.RAST.CDS.904.
- ATP + CoA + fa12 => PPi + AMP + fa12coa in the cytosol. FACOAL170(anteiso) (EC 6.2.1.3), encoded by Ecoli_S20_assembly.RAST.CDS.113 or Ecoli_S20_assembly.RAST.CDS.113_mRNA.
- H2O + Tetradecenoyl-CoA => CoA + 2 H+ + tetradecenoate in the cytosol. fatty-acid-CoA thioesterase (tetradecenoate), encoded by Ecoli_S20_assembly.RAST.CDS.2775 or Ecoli_S20_assembly.RAST.CDS.2775_mRNA.
- (R)-3-hydroxy-cis-palm-9-eoyl-[acyl-carrier protein] <=> H2O + trans-3-cis-9-palmitoleoyl-[acyl-carrier protein] in the cytosol. 3-hydroxyacyl-[acyl-carrier-protein] dehydratase (n-C16:1) (EC 4.2.1.61), encoded by Ecoli_S20_assembly.RAST.CDS.424.
- ATP + Phosphate <=> ADP + PPi in the cytosol. polyphosphate kinase (EC 2.7.4.1), encoded by Ecoli_S20_assembly.RAST.CDS.1807 or Ecoli_S20_assembly.RAST.CDS.1807_mRNA.
- NADP + GDP-L-rhamnose <=> NADPH + H+ + GDP-4-oxo-L-rhamnose in the cytosol. dTDP-6-deoxy-L-mannose:NADP+ 4-oxidoreductase (EC 1.1.1.133), encoded by Ecoli_S20_assembly.RAST.CDS.3598 or Ecoli_S20_assembly.RAST.CDS.3598_mRNA.
- NAD + D-mannitol-1-phosphate <=> NADH + H+ + D-fructose-6-phosphate in the cytosol. D-Mannitol-1-phosphate:NAD+ 5-oxidoreductase (EC 1.1.1.17), encoded by Ecoli_S20_assembly.RAST.CDS.2260 or Ecoli_S20_assembly.RAST.CDS.2260_mRNA.
- D-mannose-6-phosphate <=> D-fructose-6-phosphate in the cytosol. D mannose 6 phosphate aldose ketose isomerase (EC 5.3.1.8), encoded by Ecoli_S20_assembly.RAST.CDS.314 or Ecoli_S20_assembly.RAST.CDS.314_mRNA.
- D-glucose-6-phosphate <=> D-fructose-6-phosphate in the cytosol. D glucose 6 phosphate aldose ketose isomerase (EC 5.3.1.9), encoded by Ecoli_S20_assembly.RAST.CDS.1210 or Ecoli_S20_assembly.RAST.CDS.1210_mRNA.
- ATP + 1,2-Diisohexadecanoyl-sn-glycerol => ADP + 1,2-diisohexadecanoyl-sn-glycerol 3-phosphate in the cytosol. isohexadecanoyl-Diacylglycerol kinase (EC 2.7.1.107), encoded by Ecoli_S20_assembly.RAST.CDS.1188 or Ecoli_S20_assembly.RAST.CDS.1188_mRNA.
- CTP + 1,2-diisohexadecanoyl-sn-glycerol 3-phosphate => PPi + H+ + CDP-1,2-diisohexadecanoylglycerol in the cytosol. isohexadecanoyl-phosphatidate cytidylyltransferase (EC 2.7.7.41), encoded by Ecoli_S20_assembly.RAST.CDS.2051 or Ecoli_S20_assembly.RAST.CDS.2051_mRNA or Ecoli_S20_assembly.RAST.CDS.2052 or Ecoli_S20_assembly.RAST.CDS.2052_mRNA or Ecoli_S20_assembly.RAST.CDS.3757 or Ecoli_S20_assembly.RAST.CDS.3757_mRNA.
- H2O + 2-Acyl-sn-glycero-3-phosphoglycerol tetradec-7-enoyl => H+ + Glycerophosphoglycerol + tetradecenoate in the cytosol. Lysophospholipase L2 (2-acylglycerophosphoglycerol, n-C14:1) (EC 3.1.1.5), encoded by Ecoli_S20_assembly.RAST.CDS.3375 or Ecoli_S20_assembly.RAST.CDS.3375_mRNA.
- H2O [cytosol] + ATP [cytosol] + 2 Citrate [extracellular] + fe3 [extracellular] => ADP [cytosol] + Phosphate [cytosol] + H+ [cytosol] + 2 Citrate [cytosol] + fe3 [cytosol]. iron (III) dicitrate transport via ABC system, encoded by (Ecoli_S20_assembly.RAST.CDS.2428 or Ecoli_S20_assembly.RAST.CDS.2428_mRNA) and (Ecoli_S20_assembly.RAST.CDS.2426 or Ecoli_S20_assembly.RAST.CDS.2426_mRNA) and (Ecoli_S20_assembly.RAST.CDS.2424 or Ecoli_S20_assembly.RAST.CDS.2424_mRNA).